Transport, periplasmatic in Escherichia coli EC4448 (part 5 of 5)
Subsystem of AGORA2 Escherichia coli EC4448, a genome-scale metabolic model of Escherichia coli EC4448, version 2.01. It holds 1139 reactions.

924. SKF 104557  (N-Despropyl Ropinirole) diffusion extracellular to periplasm
   SKF 104557 (N-Despropyl Ropinirole) [extracellular space] <-> SKF 104557 (N-Despropyl Ropinirole) [periplasm]

925. SKF 96990 Glucuronide diffusion extracellular to periplasm
   SKF 96990 Glucuronide [extracellular space] <-> SKF 96990 Glucuronide [periplasm]

926. Glucuronate transport in via proton symport SKF 96990 Glucuronide, periplasmatic
   H+ [periplasm] + SKF 96990 Glucuronide [periplasm] -> H+ [cytosol] + SKF 96990 Glucuronide [cytosol]

927. beta-glucuronidase reaction product export SKF 96990, periplasmatic
   SKF 96990 [cytosol] -> SKF 96990 [periplasm]

928. SKF 96990 diffusion extracellular to periplasm
   SKF 96990 [extracellular space] <-> SKF 96990 [periplasm]

929. SKF 89124 Glucuronide diffusion extracellular to periplasm
   SKF 89124 Glucuronide [extracellular space] <-> SKF 89124 Glucuronide [periplasm]

930. Glucuronate transport in via proton symport SKF 89124 Glucuronide, periplasmatic
   H+ [periplasm] + SKF 89124 Glucuronide [periplasm] -> H+ [cytosol] + SKF 89124 Glucuronide [cytosol]

931. beta-glucuronidase reaction product export Hydroxy Ropinirole, periplasmatic
   Hydroxy Ropinirole [cytosol] -> Hydroxy Ropinirole [periplasm]

932. Hydroxy Ropinirole diffusion extracellular to periplasm
   Hydroxy Ropinirole [extracellular space] <-> Hydroxy Ropinirole [periplasm]

933. rosuvastatin-glucuronide diffusion extracellular to periplasm
   rosuvastatin-glucuronide [extracellular space] <-> rosuvastatin-glucuronide [periplasm]

934. Glucuronate transport in via proton symport rosuvastatin-glucuronide, periplasmatic
   H+ [periplasm] + rosuvastatin-glucuronide [periplasm] -> H+ [cytosol] + rosuvastatin-glucuronide [cytosol]

935. beta-glucuronidase reaction product export rosuvastatin, periplasmatic
   rosuvastatin [cytosol] -> rosuvastatin [periplasm]

936. rosuvastatin diffusion extracellular to periplasm
   rosuvastatin [extracellular space] <-> rosuvastatin [periplasm]

937. R-6-Hydroxywarfarin Glucuronate diffusion extracellular to periplasm
   R-6-Hydroxywarfarin Glucuronate [extracellular space] <-> R-6-Hydroxywarfarin Glucuronate [periplasm]

938. Glucuronate transport in via proton symport R-6-Hydroxywarfarin Glucuronate, periplasmatic
   R-6-Hydroxywarfarin Glucuronate [periplasm] + H+ [periplasm] -> R-6-Hydroxywarfarin Glucuronate [cytosol] + H+ [cytosol]

939. beta-glucuronidase reaction product export R-6-Hydroxywarfarin, periplasmatic
   R-6-Hydroxywarfarin [cytosol] -> R-6-Hydroxywarfarin [periplasm]

940. R-6-Hydroxywarfarin diffusion extracellular to periplasm
   R-6-Hydroxywarfarin [extracellular space] <-> R-6-Hydroxywarfarin [periplasm]

941. R-7-Hydroxy Warfarin Glucuronate diffusion extracellular to periplasm
   R-7-Hydroxy Warfarin Glucuronate [extracellular space] <-> R-7-Hydroxy Warfarin Glucuronate [periplasm]

942. Glucuronate transport in via proton symport R-7-Hydroxy Warfarin Glucuronate, periplasmatic
   R-7-Hydroxy Warfarin Glucuronate [periplasm] + H+ [periplasm] -> R-7-Hydroxy Warfarin Glucuronate [cytosol] + H+ [cytosol]

943. beta-glucuronidase reaction product export R-7-Hydroxywarfarin, periplasmatic
   R-7-Hydroxywarfarin [cytosol] -> R-7-Hydroxywarfarin [periplasm]

944. R-7-Hydroxywarfarin diffusion extracellular to periplasm
   R-7-Hydroxywarfarin [extracellular space] <-> R-7-Hydroxywarfarin [periplasm]

945. R-8-Hydroxywarfarin Glucuronate diffusion extracellular to periplasm
   R-8-Hydroxywarfarin Glucuronate [extracellular space] <-> R-8-Hydroxywarfarin Glucuronate [periplasm]

946. Glucuronate transport in via proton symport R-8-Hydroxywarfarin Glucuronate, periplasmatic
   R-8-Hydroxywarfarin Glucuronate [periplasm] + H+ [periplasm] -> R-8-Hydroxywarfarin Glucuronate [cytosol] + H+ [cytosol]

947. beta-glucuronidase reaction product export R-8-Hydroxywarfarin, periplasmatic
   R-8-Hydroxywarfarin [cytosol] -> R-8-Hydroxywarfarin [periplasm]

948. R-8-Hydroxywarfarin diffusion extracellular to periplasm
   R-8-Hydroxywarfarin [extracellular space] <-> R-8-Hydroxywarfarin [periplasm]

949. Salicin diffusion extracellular to periplasm
   Salicin [extracellular space] <-> Salicin [periplasm]

950. salicin transport via PEP:Pyr PTS, periplasmatic
   Phosphoenolpyruvate [cytosol] + Salicin [periplasm] -> Pyruvate [cytosol] + Salicin 6-phosphate [cytosol]

951. D-glucitol diffusion extracellular to periplasm
   D-glucitol [extracellular space] <-> D-glucitol [periplasm]

952. D sorbitol transport via PEPPyr PTS, periplasmatic
   Phosphoenolpyruvate [cytosol] + D-glucitol [periplasm] -> Pyruvate [cytosol] + D-Sorbitol 6-phosphate [cytosol]

953. beta-glucuronidase reaction product export Sb-611855 (Intermediate Of M3), periplasmatic
   Sb-611855 (Intermediate Of M3) [cytosol] -> Sb-611855 (Intermediate Of M3) [periplasm]

954. Sb-611855 (Intermediate Of M3) diffusion extracellular to periplasm
   Sb-611855 (Intermediate Of M3) [extracellular space] <-> Sb-611855 (Intermediate Of M3) [periplasm]

955. beta-glucuronidase reaction product export Sb_Y (Intermediate Of M4), periplasmatic
   Sb_Y (Intermediate Of M4) [cytosol] -> Sb_Y (Intermediate Of M4) [periplasm]

956. Sb_Y (Intermediate Of M4) diffusion extracellular to periplasm
   Sb_Y (Intermediate Of M4) [extracellular space] <-> Sb_Y (Intermediate Of M4) [periplasm]

957. SCH 488128 diffusion extracellular to periplasm
   SCH 488128 [extracellular space] <-> SCH 488128 [periplasm]

958. Glucuronate transport in via proton symport SCH 488128, periplasmatic
   H+ [periplasm] + SCH 488128 [periplasm] -> H+ [cytosol] + SCH 488128 [cytosol]

959. SCH 57871 Glucuronide diffusion extracellular to periplasm
   SCH 57871 Glucuronide [extracellular space] <-> SCH 57871 Glucuronide [periplasm]

960. Glucuronate transport in via proton symport SCH 57871 Glucuronide, periplasmatic
   H+ [periplasm] + SCH 57871 Glucuronide [periplasm] -> H+ [cytosol] + SCH 57871 Glucuronide [cytosol]

961. beta-glucuronidase reaction product export SCH 57871, periplasmatic
   SCH 57871 [cytosol] -> SCH 57871 [periplasm]

962. SCH 57871 diffusion extracellular to periplasm
   SCH 57871 [extracellular space] <-> SCH 57871 [periplasm]

963. selenite diffusion extracellular to periplasm
   selenite [extracellular space] <-> selenite [periplasm]

964. selenate diffusion extracellular to periplasm
   selenate [extracellular space] <-> selenate [periplasm]

965. D-serine diffusion extracellular to periplasm
   D-serine [extracellular space] <-> D-serine [periplasm]

966. d_Serine transport via proton symport, periplasmatic
   H+ [periplasm] + D-serine [periplasm] <-> H+ [cytosol] + D-serine [cytosol]

967. L-serine diffusion extracellular to periplasm
   L-serine [extracellular space] <-> L-serine [periplasm]

968. Major Facilitator (Mfs) Tcdb:2.A.18.8.1, periplasmatic
   H+ [periplasm] + L-serine [periplasm] -> H+ [cytosol] + L-serine [cytosol]

969. Major Facilitator (Mfs) Tcdb:2.A.1.44.1, periplasmatic
   L-serine [periplasm] <-> L-serine [cytosol]

970. Nw 1689 Acyl Glucuronide diffusion extracellular to periplasm
   Nw 1689 Acyl Glucuronide [extracellular space] <-> Nw 1689 Acyl Glucuronide [periplasm]

971. Glucuronate transport in via proton symport Nw 1689 Acyl Glucuronide, periplasmatic
   H+ [periplasm] + Nw 1689 Acyl Glucuronide [periplasm] -> H+ [cytosol] + Nw 1689 Acyl Glucuronide [cytosol]

972. beta-glucuronidase reaction product export Nw 1689 (N-Dealkylated Safinamide), periplasmatic
   Nw 1689 (N-Dealkylated Safinamide) [cytosol] -> Nw 1689 (N-Dealkylated Safinamide) [periplasm]

973. Nw 1689 (N-Dealkylated Safinamide) diffusion extracellular to periplasm
   Nw 1689 (N-Dealkylated Safinamide) [extracellular space] <-> Nw 1689 (N-Dealkylated Safinamide) [periplasm]

974. Sulfathiazole Glucuronide diffusion extracellular to periplasm
   Sulfathiazole Glucuronide [extracellular space] <-> Sulfathiazole Glucuronide [periplasm]

975. Glucuronate transport in via proton symport Sulfathiazole Glucuronide, periplasmatic
   H+ [periplasm] + Sulfathiazole Glucuronide [periplasm] -> H+ [cytosol] + Sulfathiazole Glucuronide [cytosol]

976. beta-glucuronidase reaction product export Sulfathiazole, periplasmatic
   Sulfathiazole [cytosol] -> Sulfathiazole [periplasm]

977. Sulfathiazole diffusion extracellular to periplasm
   Sulfathiazole [extracellular space] <-> Sulfathiazole [periplasm]

978. Siroheme diffusion extracellular to periplasm
   Siroheme [extracellular space] <-> Siroheme [periplasm]

979. Siroheme transport via ABC system, periplasmatic
   ATP [cytosol] + H2O [cytosol] + Siroheme [periplasm] -> ADP [cytosol] + H+ [cytosol] + phosphate [cytosol] + Siroheme [cytosol]

980. simvastatin-acyl-glucuronide diffusion extracellular to periplasm
   simvastatin-acyl-glucuronide [extracellular space] <-> simvastatin-acyl-glucuronide [periplasm]

981. Glucuronate transport in via proton symport simvastatin-acyl-glucuronide, periplasmatic
   H+ [periplasm] + simvastatin-acyl-glucuronide [periplasm] -> H+ [cytosol] + simvastatin-acyl-glucuronide [cytosol]

982. 2-Sulfamoylacetylphenol Glucuronide diffusion extracellular to periplasm
   2-Sulfamoylacetylphenol Glucuronide [extracellular space] <-> 2-Sulfamoylacetylphenol Glucuronide [periplasm]

983. Glucuronate transport in via proton symport 2-Sulfamoylacetylphenol Glucuronide, periplasmatic
   H+ [periplasm] + 2-Sulfamoylacetylphenol Glucuronide [periplasm] -> H+ [cytosol] + 2-Sulfamoylacetylphenol Glucuronide [cytosol]

984. beta-glucuronidase reaction product export 2-Sulfamoylacetylphenol, periplasmatic
   2-Sulfamoylacetylphenol [cytosol] -> 2-Sulfamoylacetylphenol [periplasm]

985. 2-Sulfamoylacetylphenol diffusion extracellular to periplasm
   2-Sulfamoylacetylphenol [extracellular space] <-> 2-Sulfamoylacetylphenol [periplasm]

986. beta-glucuronidase reaction product export simvastatin dihydroxy acid form, periplasmatic
   simvastatin dihydroxy acid form [cytosol] -> simvastatin dihydroxy acid form [periplasm]

987. simvastatin dihydroxy acid form diffusion extracellular to periplasm
   simvastatin dihydroxy acid form [extracellular space] <-> simvastatin dihydroxy acid form [periplasm]

988. SN38 glucuronide diffusion extracellular to periplasm
   SN38 glucuronide [extracellular space] <-> SN38 glucuronide [periplasm]

989. Glucuronate transport in via proton symport SN38 glucuronide, periplasmatic
   H+ [periplasm] + SN38 glucuronide [periplasm] -> H+ [cytosol] + SN38 glucuronide [cytosol]

990. beta-glucuronidase reaction product export SN-38 (active metabolite of irinotecan), periplasmatic
   SN-38 [cytosol] -> SN-38 [periplasm]

991. SN-38 diffusion extracellular to periplasm
   SN-38 [extracellular space] <-> SN-38 [periplasm]

992. sulfate diffusion extracellular to periplasm
   sulfate [extracellular space] <-> sulfate [periplasm]

993. sulfate transport in via proton symport, periplasmatic
   H+ [periplasm] + sulfate [periplasm] <-> H+ [cytosol] + sulfate [cytosol]

994. sulfate transport via ABC system, periplasmatic, EC 3.6.3.25
   ATP [cytosol] + H2O [cytosol] + sulfate [periplasm] -> ADP [cytosol] + H+ [cytosol] + phosphate [cytosol] + sulfate [cytosol]

995. Spermidine diffusion extracellular to periplasm
   Spermidine [extracellular space] <-> Spermidine [periplasm]

996. spermidine transport via ABC system, periplasmatic, EC 3.6.3.31
   ATP [cytosol] + H2O [cytosol] + Spermidine [periplasm] -> ADP [cytosol] + H+ [cytosol] + phosphate [cytosol] + Spermidine [cytosol]

997. Sulfinpyrazone Glucuronide diffusion extracellular to periplasm
   Sulfinpyrazone Glucuronide [extracellular space] <-> Sulfinpyrazone Glucuronide [periplasm]

998. Glucuronate transport in via proton symport Sulfinpyrazone Glucuronide, periplasmatic
   H+ [periplasm] + Sulfinpyrazone Glucuronide [periplasm] -> H+ [cytosol] + Sulfinpyrazone Glucuronide [cytosol]

999. Sulfinpyrazone Sulfone Glucuronide diffusion extracellular to periplasm
   Sulfinpyrazone Sulfone Glucuronide [extracellular space] <-> Sulfinpyrazone Sulfone Glucuronide [periplasm]

1000. Glucuronate transport in via proton symport Sulfinpyrazone Sulfone Glucuronide, periplasmatic
   H+ [periplasm] + Sulfinpyrazone Sulfone Glucuronide [periplasm] -> H+ [cytosol] + Sulfinpyrazone Sulfone Glucuronide [cytosol]

1001. beta-glucuronidase reaction product export Sulfinpyrazone Sulfone, periplasmatic
   Sulfinpyrazone Sulfone [cytosol] -> Sulfinpyrazone Sulfone [periplasm]

1002. Sulfinpyrazone Sulfone diffusion extracellular to periplasm
   Sulfinpyrazone Sulfone [extracellular space] <-> Sulfinpyrazone Sulfone [periplasm]

1003. beta-glucuronidase reaction product export Sulfinpyrazone, periplasmatic
   Sulfinpyrazone [cytosol] -> Sulfinpyrazone [periplasm]

1004. Sulfinpyrazone diffusion extracellular to periplasm
   Sulfinpyrazone [extracellular space] <-> Sulfinpyrazone [periplasm]

1005. Sitagliptin M3 (Ether Glucuronide Conjugate Of A Hydroxylated Derivative) diffusion extracellular to periplasm
   Sitagliptin M3 (Ether Glucuronide Conjugate Of A Hydroxylated Derivative) [extracellular space] <-> Sitagliptin M3 (Ether Glucuronide Conjugate Of A Hydroxylated Derivative) [periplasm]

1006. Glucuronate transport in via proton symport Sitagliptin M3 (Ether Glucuronide Conjugate Of A Hydroxylated Derivative), periplasm... <Preview truncated at 128 characters>
   H+ [periplasm] + Sitagliptin M3 (Ether Glucuronide Conjugate Of A Hydroxylated Derivative) [periplasm] -> H+ [cytosol] + Sitagliptin M3 (Ether Glucuronide Conjugate Of A Hydroxylated Derivative) [cytosol]

1007. Sitagliptin M4 (N-Carbomyl Glucuronide Conjugate) diffusion extracellular to periplasm
   Sitagliptin M4 (N-Carbomyl Glucuronide Conjugate) [extracellular space] <-> Sitagliptin M4 (N-Carbomyl Glucuronide Conjugate) [periplasm]

1008. Glucuronate transport in via proton symport Sitagliptin M4 (N-Carbomyl Glucuronide Conjugate), periplasmatic
   H+ [periplasm] + Sitagliptin M4 (N-Carbomyl Glucuronide Conjugate) [periplasm] -> H+ [cytosol] + Sitagliptin M4 (N-Carbomyl Glucuronide Conjugate) [cytosol]

1009. beta-glucuronidase reaction product export Sitagliptin, periplasmatic
   Sitagliptin [cytosol] -> Sitagliptin [periplasm]

1010. Sitagliptin diffusion extracellular to periplasm
   Sitagliptin [extracellular space] <-> Sitagliptin [periplasm]

1011. Sucrose diffusion extracellular to periplasm
   Sucrose [extracellular space] <-> Sucrose [periplasm]

1012. sucrose transport via PEP:Pyr PTS, periplasmatic
   Phosphoenolpyruvate [cytosol] + Sucrose [periplasm] -> Pyruvate [cytosol] + Sucrose 6-phosphate [cytosol]

1013. sulfoacetate diffusion extracellular to periplasm
   sulfoacetate [extracellular space] <-> sulfoacetate [periplasm]

1014. sulfoacetate transport via ABC system, periplasmatic
   ATP [cytosol] + H2O [cytosol] + sulfoacetate [periplasm] -> ADP [cytosol] + H+ [cytosol] + phosphate [cytosol] + sulfoacetate [cytosol]

1015. S-4-Hydroxywarfarin Glucuronate diffusion extracellular to periplasm
   S-4-Hydroxywarfarin Glucuronate [extracellular space] <-> S-4-Hydroxywarfarin Glucuronate [periplasm]

1016. Glucuronate transport in via proton symport S-4-Hydroxywarfarin Glucuronate, periplasmatic
   S-4-Hydroxywarfarin Glucuronate [periplasm] + H+ [periplasm] -> S-4-Hydroxywarfarin Glucuronate [cytosol] + H+ [cytosol]

1017. beta-glucuronidase reaction product export S-4-Hydroxywarfarin, periplasmatic
   S-4-Hydroxywarfarin [cytosol] -> S-4-Hydroxywarfarin [periplasm]

1018. S-4-Hydroxywarfarin diffusion extracellular to periplasm
   S-4-Hydroxywarfarin [extracellular space] <-> S-4-Hydroxywarfarin [periplasm]

1019. S-6-Hydroxywarfarin Glucuronate diffusion extracellular to periplasm
   S-6-Hydroxywarfarin Glucuronate [extracellular space] <-> S-6-Hydroxywarfarin Glucuronate [periplasm]

1020. Glucuronate transport in via proton symport S-6-Hydroxywarfarin Glucuronate, periplasmatic
   S-6-Hydroxywarfarin Glucuronate [periplasm] + H+ [periplasm] -> S-6-Hydroxywarfarin Glucuronate [cytosol] + H+ [cytosol]

1021. beta-glucuronidase reaction product export S-6-Hydroxywarfarin, periplasmatic
   S-6-Hydroxywarfarin [cytosol] -> S-6-Hydroxywarfarin [periplasm]

1022. S-6-Hydroxywarfarin diffusion extracellular to periplasm
   S-6-Hydroxywarfarin [extracellular space] <-> S-6-Hydroxywarfarin [periplasm]

1023. D-Tagaturonate diffusion extracellular to periplasm
   D-Tagaturonate [extracellular space] <-> D-Tagaturonate [periplasm]

1024. D-Tagaturonate transport via ABC system, periplasmatic
   ATP [cytosol] + H2O [cytosol] + D-Tagaturonate [periplasm] -> ADP [cytosol] + H+ [cytosol] + phosphate [cytosol] + D-Tagaturonate [cytosol]

1025. N-(2-Methyl-3-Chlorophenyl)-Anthranilic Acid diffusion extracellular to periplasm
   N-(2-Methyl-3-Chlorophenyl)-Anthranilic Acid [extracellular space] <-> N-(2-Methyl-3-Chlorophenyl)-Anthranilic Acid [periplasm]

1026. Glucuronate transport in via proton symport N-(2-Methyl-3-Chlorophenyl)-Anthranilic Acid, periplasmatic
   H+ [periplasm] + N-(2-Methyl-3-Chlorophenyl)-Anthranilic Acid [periplasm] -> H+ [cytosol] + N-(2-Methyl-3-Chlorophenyl)-Anthranilic Acid [cytosol]

1027. Taurine diffusion extracellular to periplasm
   Taurine [extracellular space] <-> Taurine [periplasm]

1028. taurine transport via ABC system, periplasmatic, EC 3.6.3.36
   ATP [cytosol] + H2O [cytosol] + Taurine [periplasm] -> ADP [cytosol] + H+ [cytosol] + phosphate [cytosol] + Taurine [cytosol]

1029. Taurocholate diffusion extracellular to periplasm
   taurocholate [extracellular space] <-> taurocholate [periplasm]

1030. taurochenodeoxycholate diffusion extracellular to periplasm
   taurochenodeoxycholate [extracellular space] <-> taurochenodeoxycholate [periplasm]

1031. Taurodeoxycholic acid diffusion extracellular to periplasm
   Taurodeoxycholic acid [extracellular space] <-> Taurodeoxycholic acid [periplasm]

1032. Troglitazone Glucuronide diffusion extracellular to periplasm
   Troglitazone Glucuronide [extracellular space] <-> Troglitazone Glucuronide [periplasm]

1033. Glucuronate transport in via proton symport Troglitazone Glucuronide, periplasmatic
   H+ [periplasm] + Troglitazone Glucuronide [periplasm] -> H+ [cytosol] + Troglitazone Glucuronide [cytosol]

1034. beta-glucuronidase reaction product export Troglitazone, periplasmatic
   Troglitazone [cytosol] -> Troglitazone [periplasm]

1035. Troglitazone diffusion extracellular to periplasm
   Troglitazone [extracellular space] <-> Troglitazone [periplasm]

1036. Tetrahydrofolate secretion, periplasmatic
   5,6,7,8-Tetrahydrofolate [cytosol] -> 5,6,7,8-Tetrahydrofolate [periplasm]

1037. 5,6,7,8-Tetrahydrofolate diffusion extracellular to periplasm
   5,6,7,8-Tetrahydrofolate [extracellular space] <-> 5,6,7,8-Tetrahydrofolate [periplasm]

1038. Thiamin diffusion extracellular to periplasm
   Thiamin [extracellular space] <-> Thiamin [periplasm]

1039. thiamine transport via ABC system, periplasmatic
   ATP [cytosol] + H2O [cytosol] + Thiamin [periplasm] -> ADP [cytosol] + H+ [cytosol] + phosphate [cytosol] + Thiamin [cytosol]

1040. Thiamine export via diffusion, periplasmatic
   Thiamin [cytosol] -> Thiamin [periplasm]

1041. L-threonine diffusion extracellular to periplasm
   L-threonine [extracellular space] <-> L-threonine [periplasm]

1042. L-threonine reversible transport via proton symport, periplasmatic
   H+ [periplasm] + L-threonine [periplasm] <-> H+ [cytosol] + L-threonine [cytosol]

1043. beta-glucuronidase reaction product export thiomethyl-sulphoxide-conjugate-acetaminophen, periplasmatic
   thiomethyl-sulphoxide-conjugate-acetaminophen [cytosol] -> thiomethyl-sulphoxide-conjugate-acetaminophen [periplasm]

1044. thiomethyl-sulphoxide-conjugate-acetaminophen diffusion extracellular to periplasm
   thiomethyl-sulphoxide-conjugate-acetaminophen [extracellular space] <-> thiomethyl-sulphoxide-conjugate-acetaminophen [periplasm]

1045. Thymidine diffusion extracellular to periplasm
   Thymidine [extracellular space] <-> Thymidine [periplasm]

1046. Thymidine Transport in via Proton Symport Reversible, periplasmatic
   H+ [periplasm] + Thymidine [periplasm] <-> H+ [cytosol] + Thymidine [cytosol]

1047. Thymidine Transport in via Sodium Symport, periplasmatic
   Sodium [periplasm] + Thymidine [periplasm] -> Sodium [cytosol] + Thymidine [cytosol]

1048. beta-glucuronidase reaction product export Tolfenamic Acid 1A, periplasmatic
   Tolfenamic Acid 1A [cytosol] -> Tolfenamic Acid 1A [periplasm]

1049. Tolfenamic Acid 1A diffusion extracellular to periplasm
   Tolfenamic Acid 1A [extracellular space] <-> Tolfenamic Acid 1A [periplasm]

1050. beta-glucuronidase reaction product export Tolfenamic Acid 1B, periplasmatic
   Tolfenamic Acid 1B [cytosol] -> Tolfenamic Acid 1B [periplasm]

1051. Tolfenamic Acid 1B diffusion extracellular to periplasm
   Tolfenamic Acid 1B [extracellular space] <-> Tolfenamic Acid 1B [periplasm]

1052. beta-glucuronidase reaction product export Tolfenamic Acid 1X, periplasmatic
   Tolfenamic Acid 1X [cytosol] -> Tolfenamic Acid 1X [periplasm]

1053. Tolfenamic Acid 1X diffusion extracellular to periplasm
   Tolfenamic Acid 1X [extracellular space] <-> Tolfenamic Acid 1X [periplasm]

1054. beta-glucuronidase reaction product export Tolfenamic Acid 2A, periplasmatic
   Tolfenamic Acid 2A [cytosol] -> Tolfenamic Acid 2A [periplasm]

1055. Tolfenamic Acid 2A diffusion extracellular to periplasm
   Tolfenamic Acid 2A [extracellular space] <-> Tolfenamic Acid 2A [periplasm]

1056. beta-glucuronidase reaction product export Tolfenamic Acid 2, periplasmatic
   Tolfenamic Acid 2 [cytosol] -> Tolfenamic Acid 2 [periplasm]

1057. Tolfenamic Acid 2 diffusion extracellular to periplasm
   Tolfenamic Acid 2 [extracellular space] <-> Tolfenamic Acid 2 [periplasm]

1058. beta-glucuronidase reaction product export Tolfenamic Acid 3, periplasmatic
   Tolfenamic Acid 3 [cytosol] -> Tolfenamic Acid 3 [periplasm]

1059. Tolfenamic Acid 3 diffusion extracellular to periplasm
   Tolfenamic Acid 3 [extracellular space] <-> Tolfenamic Acid 3 [periplasm]

1060. beta-glucuronidase reaction product export Tolfenamic Acid 4, periplasmatic
   Tolfenamic Acid 4 [cytosol] -> Tolfenamic Acid 4 [periplasm]

1061. Tolfenamic Acid 4 diffusion extracellular to periplasm
   Tolfenamic Acid 4 [extracellular space] <-> Tolfenamic Acid 4 [periplasm]

1062. N-(2-Hydroxymethyl-3-Chlorophenyl)-Anthranilic Acid  diffusion extracellular to periplasm
   N-(2-Hydroxymethyl-3-Chlorophenyl)-Anthranilic Acid [extracellular space] <-> N-(2-Hydroxymethyl-3-Chlorophenyl)-Anthranilic Acid [periplasm]

1063. Glucuronate transport in via proton symport N-(2-Hydroxymethyl-3-Chlorophenyl)-Anthranilic Acid, periplasmatic
   H+ [periplasm] + N-(2-Hydroxymethyl-3-Chlorophenyl)-Anthranilic Acid [periplasm] -> H+ [cytosol] + N-(2-Hydroxymethyl-3-Chlorophenyl)-Anthranilic Acid [cytosol]

1064. N-(2-Hydroxymethyl-3-Chloro-4-Hydroxyphenyl)-Anthranilic Acid  diffusion extracellular to periplasm
   N-(2-Hydroxymethyl-3-Chloro-4-Hydroxyphenyl)-Anthranilic Acid [extracellular space] <-> N-(2-Hydroxymethyl-3-Chloro-4-Hydroxyphenyl)-Anthranilic Acid [periplasm]

1065. Glucuronate transport in via proton symport N-(2-Hydroxymethyl-3-Chloro-4-Hydroxyphenyl)-Anthranilic Acid, periplasmatic
   H+ [periplasm] + N-(2-Hydroxymethyl-3-Chloro-4-Hydroxyphenyl)-Anthranilic Acid [periplasm] -> H+ [cytosol] + N-(2-Hydroxymethyl-3-Chloro-4-Hydroxyphenyl)-Anthranilic Acid [cytosol]

1066. N-(2-Formyl-3-Chlorophenyl) Anthranilic Acid  diffusion extracellular to periplasm
   N-(2-Formyl-3-Chlorophenyl) Anthranilic Acid [extracellular space] <-> N-(2-Formyl-3-Chlorophenyl) Anthranilic Acid [periplasm]

1067. Glucuronate transport in via proton symport N-(2-Formyl-3-Chlorophenyl) Anthranilic Acid, periplasmatic
   H+ [periplasm] + N-(2-Formyl-3-Chlorophenyl) Anthranilic Acid [periplasm] -> H+ [cytosol] + N-(2-Formyl-3-Chlorophenyl) Anthranilic Acid [cytosol]

1068. Tolfenamic Acid M4A diffusion extracellular to periplasm
   Tolfenamic Acid M4A [extracellular space] <-> Tolfenamic Acid M4A [periplasm]

1069. Glucuronate transport in via proton symport Tolfenamic Acid M4A, periplasmatic
   H+ [periplasm] + Tolfenamic Acid M4A [periplasm] -> H+ [cytosol] + Tolfenamic Acid M4A [cytosol]

1070. N-(2-Methyl-3- Chloro-4-Hydroxyphenyl)-Anthranilic Acid  diffusion extracellular to periplasm
   N-(2-Methyl-3- Chloro-4-Hydroxyphenyl)-Anthranilic Acid [extracellular space] <-> N-(2-Methyl-3- Chloro-4-Hydroxyphenyl)-Anthranilic Acid [periplasm]

1071. Glucuronate transport in via proton symport N-(2-Methyl-3- Chloro-4-Hydroxyphenyl)-Anthranilic Acid, periplasmatic
   H+ [periplasm] + N-(2-Methyl-3- Chloro-4-Hydroxyphenyl)-Anthranilic Acid [periplasm] -> H+ [cytosol] + N-(2-Methyl-3- Chloro-4-Hydroxyphenyl)-Anthranilic Acid [cytosol]

1072. Tolfenamic Acid M5A diffusion extracellular to periplasm
   Tolfenamic Acid M5A [extracellular space] <-> Tolfenamic Acid M5A [periplasm]

1073. Glucuronate transport in via proton symport Tolfenamic Acid M5A, periplasmatic
   H+ [periplasm] + Tolfenamic Acid M5A [periplasm] -> H+ [cytosol] + Tolfenamic Acid M5A [cytosol]

1074. Tolfenamic Acid M5B diffusion extracellular to periplasm
   Tolfenamic Acid M5B [extracellular space] <-> Tolfenamic Acid M5B [periplasm]

1075. Glucuronate transport in via proton symport Tolfenamic Acid M5B, periplasmatic
   H+ [periplasm] + Tolfenamic Acid M5B [periplasm] -> H+ [cytosol] + Tolfenamic Acid M5B [cytosol]

1076. N-(2-Methyl-3-Chloro-5-Hydroxyphenyl)-Anthranilic Acid  diffusion extracellular to periplasm
   N-(2-Methyl-3-Chloro-5-Hydroxyphenyl)-Anthranilic Acid [extracellular space] <-> N-(2-Methyl-3-Chloro-5-Hydroxyphenyl)-Anthranilic Acid [periplasm]

1077. Glucuronate transport in via proton symport N-(2-Methyl-3-Chloro-5-Hydroxyphenyl)-Anthranilic Acid, periplasmatic
   H+ [periplasm] + N-(2-Methyl-3-Chloro-5-Hydroxyphenyl)-Anthranilic Acid [periplasm] -> H+ [cytosol] + N-(2-Methyl-3-Chloro-5-Hydroxyphenyl)-Anthranilic Acid [cytosol]

1078. beta-glucuronidase reaction product export N-(2-Methyl-3-Chloro-5-Hydroxyphenyl)-Anthranilic Acid, periplasmatic
   N-(2-Methyl-3-Chloro-5-Hydroxyphenyl)-Anthranilic Acid [cytosol] -> N-(2-Methyl-3-Chloro-5-Hydroxyphenyl)-Anthranilic Acid [periplasm]

1079. N-(2-Carboxy-3-Chlorophenyl)-Anthranilic Acid  diffusion extracellular to periplasm
   N-(2-Carboxy-3-Chlorophenyl)-Anthranilic Acid [extracellular space] <-> N-(2-Carboxy-3-Chlorophenyl)-Anthranilic Acid [periplasm]

1080. Glucuronate transport in via proton symport N-(2-Carboxy-3-Chlorophenyl)-Anthranilic Acid, periplasmatic
   H+ [periplasm] + N-(2-Carboxy-3-Chlorophenyl)-Anthranilic Acid [periplasm] -> H+ [cytosol] + N-(2-Carboxy-3-Chlorophenyl)-Anthranilic Acid [cytosol]

1081. N-(2-Methyl-3-Chloro-4-Metoxyphenyl)-Anthranilic Acid  diffusion extracellular to periplasm
   N-(2-Methyl-3-Chloro-4-Metoxyphenyl)-Anthranilic Acid [extracellular space] <-> N-(2-Methyl-3-Chloro-4-Metoxyphenyl)-Anthranilic Acid [periplasm]

1082. Glucuronate transport in via proton symport N-(2-Methyl-3-Chloro-4-Metoxyphenyl)-Anthranilic Acid, periplasmatic
   H+ [periplasm] + N-(2-Methyl-3-Chloro-4-Metoxyphenyl)-Anthranilic Acid [periplasm] -> H+ [cytosol] + N-(2-Methyl-3-Chloro-4-Metoxyphenyl)-Anthranilic Acid [cytosol]

1083. beta-glucuronidase reaction product export Tolfenamic Acid, periplasmatic
   Tolfenamic Acid [cytosol] -> Tolfenamic Acid [periplasm]

1084. Tolfenamic Acid diffusion extracellular to periplasm
   Tolfenamic Acid [extracellular space] <-> Tolfenamic Acid [periplasm]

1085. Telmisartan Glucuronide diffusion extracellular to periplasm
   Telmisartan Glucuronide [extracellular space] <-> Telmisartan Glucuronide [periplasm]

1086. Glucuronate transport in via proton symport Telmisartan Glucuronide, periplasmatic
   H+ [periplasm] + Telmisartan Glucuronide [periplasm] -> H+ [cytosol] + Telmisartan Glucuronide [cytosol]

1087. beta-glucuronidase reaction product export Telmisartan, periplasmatic
   Telmisartan [cytosol] -> Telmisartan [periplasm]

1088. Telmisartan diffusion extracellular to periplasm
   Telmisartan [extracellular space] <-> Telmisartan [periplasm]

1089. beta-glucuronidase reaction product export thiomethyl-conjugate-acetaminophen, periplasmatic
   thiomethyl-conjugate-acetaminophen [cytosol] -> thiomethyl-conjugate-acetaminophen [periplasm]

1090. thiomethyl-conjugate-acetaminophen diffusion extracellular to periplasm
   thiomethyl-conjugate-acetaminophen [extracellular space] <-> thiomethyl-conjugate-acetaminophen [periplasm]

1091. Trimethylamine N-oxide diffusion extracellular to periplasm
   Trimethylamine N-oxide [extracellular space] <-> Trimethylamine N-oxide [periplasm]

1092. trimethylamine diffusion extracellular to periplasm
   trimethylamine [extracellular space] <-> trimethylamine [periplasm]

1093. Tolcapone N-Acetyl Amino Glucuronide diffusion extracellular to periplasm
   Tolcapone N-Acetyl Amino Glucuronide [extracellular space] <-> Tolcapone N-Acetyl Amino Glucuronide [periplasm]

1094. Glucuronate transport in via proton symport Tolcapone N-Acetyl Amino Glucuronide, periplasmatic
   H+ [periplasm] + Tolcapone N-Acetyl Amino Glucuronide [periplasm] -> H+ [cytosol] + Tolcapone N-Acetyl Amino Glucuronide [cytosol]

1095. beta-glucuronidase reaction product export Tolcapone N-Acetyl Amino Metabolite, periplasmatic
   Tolcapone N-Acetyl Amino Metabolite [cytosol] -> Tolcapone N-Acetyl Amino Metabolite [periplasm]

1096. Tolcapone N-Acetyl Amino Metabolite diffusion extracellular to periplasm
   Tolcapone N-Acetyl Amino Metabolite [extracellular space] <-> Tolcapone N-Acetyl Amino Metabolite [periplasm]

1097. Tolcapone Amine Glucuronide diffusion extracellular to periplasm
   Tolcapone Amine Glucuronide [extracellular space] <-> Tolcapone Amine Glucuronide [periplasm]

1098. Glucuronate transport in via proton symport Tolcapone Amine Glucuronide, periplasmatic
   H+ [periplasm] + Tolcapone Amine Glucuronide [periplasm] -> H+ [cytosol] + Tolcapone Amine Glucuronide [cytosol]

1099. beta-glucuronidase reaction product export Tolcapone Amine Derivative, periplasmatic
   Tolcapone Amine Derivative [cytosol] -> Tolcapone Amine Derivative [periplasm]

1100. Tolcapone Amine Derivative diffusion extracellular to periplasm
   Tolcapone Amine Derivative [extracellular space] <-> Tolcapone Amine Derivative [periplasm]

1101. Tolcapone 3-Beta-D-Glucuronide diffusion extracellular to periplasm
   Tolcapone 3-Beta-D-Glucuronide [extracellular space] <-> Tolcapone 3-Beta-D-Glucuronide [periplasm]

1102. Glucuronate transport in via proton symport Tolcapone 3-Beta-D-Glucuronide, periplasmatic
   H+ [periplasm] + Tolcapone 3-Beta-D-Glucuronide [periplasm] -> H+ [cytosol] + Tolcapone 3-Beta-D-Glucuronide [cytosol]

1103. beta-glucuronidase reaction product export Tolcapone?Ñ?è, periplasmatic
   Tolcapone [cytosol] -> Tolcapone [periplasm]

1104. Tolcapone?Ñ?è diffusion extracellular to periplasm
   Tolcapone [extracellular space] <-> Tolcapone [periplasm]

1105. beta-glucuronidase reaction product export Tempol Hydroxylamine, periplasmatic
   Tempol Hydroxylamine [cytosol] -> Tempol Hydroxylamine [periplasm]

1106. Tempol Hydroxylamine diffusion extracellular to periplasm
   Tempol Hydroxylamine [extracellular space] <-> Tempol Hydroxylamine [periplasm]

1107. Tempol 1-O-Glucuronide And 4-O-Glucoside diffusion extracellular to periplasm
   Tempol 1-O-Glucuronide And 4-O-Glucoside [extracellular space] <-> Tempol 1-O-Glucuronide And 4-O-Glucoside [periplasm]

1108. Glucuronate transport in via proton symport Tempol 1-O-Glucuronide And 4-O-Glucoside, periplasmatic
   H+ [periplasm] + Tempol 1-O-Glucuronide And 4-O-Glucoside [periplasm] -> H+ [cytosol] + Tempol 1-O-Glucuronide And 4-O-Glucoside [cytosol]

1109. Tempol 4-O-Glucuronide diffusion extracellular to periplasm
   Tempol 4-O-Glucuronide [extracellular space] <-> Tempol 4-O-Glucuronide [periplasm]

1110. Glucuronate transport in via proton symport Tempol 4-O-Glucuronide, periplasmatic
   H+ [periplasm] + Tempol 4-O-Glucuronide [periplasm] -> H+ [cytosol] + Tempol 4-O-Glucuronide [cytosol]

1111. beta-glucuronidase reaction product export Tempol 4-O-Glucoside, periplasmatic
   Tempol 4-O-Glucoside [cytosol] -> Tempol 4-O-Glucoside [periplasm]

1112. Tempol 4-O-Glucoside diffusion extracellular to periplasm
   Tempol 4-O-Glucoside [extracellular space] <-> Tempol 4-O-Glucoside [periplasm]

1113. Trehalose diffusion extracellular to periplasm
   Trehalose [extracellular space] <-> Trehalose [periplasm]

1114. trehalose transport via PEP:Pyr PTS, periplasmatic, EC 2.7.1.69
   Phosphoenolpyruvate [cytosol] + Trehalose [periplasm] -> Pyruvate [cytosol] + alpha,alpha-Trehalose 6-phosphate [cytosol]

1115. L-tryptophan diffusion extracellular to periplasm
   L-tryptophan [extracellular space] <-> L-tryptophan [periplasm]

1116. L-tryptophan reversible transport via proton symport, periplasmatic
   H+ [periplasm] + L-tryptophan [periplasm] <-> H+ [cytosol] + L-tryptophan [cytosol]

1117. thiomethyl-sulphoxide-acetaminophen-glucuronide diffusion extracellular to periplasm
   thiomethyl-sulphoxide-acetaminophen-glucuronide [extracellular space] <-> thiomethyl-sulphoxide-acetaminophen-glucuronide [periplasm]

1118. Glucuronate transport in via proton symport thiomethyl-sulphoxide-acetaminophen-glucuronide, periplasmatic
   H+ [periplasm] + thiomethyl-sulphoxide-acetaminophen-glucuronide [periplasm] -> H+ [cytosol] + thiomethyl-sulphoxide-acetaminophen-glucuronide [cytosol]

1119. thiosulfate(2-) diffusion extracellular to periplasm
   thiosulfate(2-) [extracellular space] <-> thiosulfate(2-) [periplasm]

1120. thiosulfate transport via ABC system, periplasmatic, EC 3.6.3.25
   ATP [cytosol] + H2O [cytosol] + thiosulfate(2-) [periplasm] -> ADP [cytosol] + H+ [cytosol] + phosphate [cytosol] + thiosulfate(2-) [cytosol]

1121. tetradecanoate (n-C14:0) diffusion extracellular to periplasm
   tetradecanoate (n-C14:0) [extracellular space] <-> tetradecanoate (n-C14:0) [periplasm]

1122. Tetradecanoate transport via proton symport, periplasmatic
   H+ [periplasm] + tetradecanoate (n-C14:0) [periplasm] -> H+ [cytosol] + tetradecanoate (n-C14:0) [cytosol]

1123. L-tyrosine diffusion extracellular to periplasm
   L-tyrosine [extracellular space] <-> L-tyrosine [periplasm]

1124. L-tyrosine reversible transport via proton symport, periplasmatic
   H+ [periplasm] + L-tyrosine [periplasm] <-> H+ [cytosol] + L-tyrosine [cytosol]

1125. uracil diffusion extracellular to periplasm
   uracil [extracellular space] <-> uracil [periplasm]

1126. uracil transport in via proton symport, periplasmatic
   H+ [periplasm] + uracil [periplasm] -> H+ [cytosol] + uracil [cytosol]

1127. Uridine diffusion extracellular to periplasm
   Uridine [extracellular space] <-> Uridine [periplasm]

1128. Uridine Transport in via Proton Symport Reversible, periplasmatic
   H+ [periplasm] + Uridine [periplasm] <-> H+ [cytosol] + Uridine [cytosol]

1129. Uridine Transport in via Sodium Symport, periplasmatic
   Sodium [periplasm] + Uridine [periplasm] -> Sodium [cytosol] + Uridine [cytosol]

1130. L-valine diffusion extracellular to periplasm
   L-valine [extracellular space] <-> L-valine [periplasm]

1131. L-valine transport via ABC system, periplasmatic
   ATP [cytosol] + H2O [cytosol] + L-valine [periplasm] -> ADP [cytosol] + H+ [cytosol] + phosphate [cytosol] + L-valine [cytosol]

1132. L-valine reversible transport via proton symport, periplasmatic
   H+ [periplasm] + L-valine [periplasm] <-> H+ [cytosol] + L-valine [cytosol]

1133. Xanthine diffusion extracellular to periplasm
   Xanthine [extracellular space] <-> Xanthine [periplasm]

1134. xanthine transport in via proton symport, periplasmatic
   H+ [periplasm] + Xanthine [periplasm] -> H+ [cytosol] + Xanthine [cytosol]

1135. aldehydo-D-xylose diffusion extracellular to periplasm
   aldehydo-D-xylose [extracellular space] <-> aldehydo-D-xylose [periplasm]

1136. D-xylose transport via ABC system, periplasmatic
   ATP [cytosol] + H2O [cytosol] + aldehydo-D-xylose [periplasm] -> ADP [cytosol] + H+ [cytosol] + phosphate [cytosol] + aldehydo-D-xylose [cytosol]

1137. D-Xylose Reversible Transport, periplasmatic
   aldehydo-D-xylose [periplasm] <-> aldehydo-D-xylose [cytosol]

1138. Zinc diffusion extracellular to periplasm
   Zinc [extracellular space] <-> Zinc [periplasm]

1139. zinc transport via ABC system, periplasmatic, EC 3.6.3.5
   ATP [cytosol] + H2O [cytosol] + Zinc [periplasm] -> ADP [cytosol] + H+ [cytosol] + phosphate [cytosol] + Zinc [cytosol]